Lactobacillus delbrueckii subsp. bulgaricus CNCM I-1519 (Tjmoutinho/Lactobacillus): Purine metabolism
Organism: Lactobacillus delbrueckii subsp. bulgaricus
47 reactions and 33 genes.
The model file names no subsystems; reactions are grouped by the subsystem or pathway that their identifiers have in BiGG, VMH, KEGG or MetaCyc, so a group may be only a fragment of its pathway.

- H2O + Guanosine 3',5'-bis(diphosphate) -> PPi + GDP in the cytosol. guanosine-3',5'-bis(diphosphate) 3'-diphosphohydrolase (EC 3.1.7.2), encoded by 1042400_._3_._peg_._1685.
- ATP + AMP + H+ <-> 2 ADP in the cytosol. ATP:AMP phosphotransferase (EC 2.7.4.3), encoded by 1042400_._3_._peg_._415.
- GTP + trdrd -> H2O + dGTP + trdox in the cytosol. 2'-Deoxyguanosine 5'-triphosphate:oxydized-thioredoxin 2'-oxidoreductase (EC 1.17.4.2), encoded by 1042400_._3_._peg_._1566.
- H2O + L-Glutamine + PRPP -> PPi + L-Glutamate + H+ + 5-Phosphoribosylamine in the cytosol. 5-phosphoribosylamine:diphosphate phospho-alpha-D-ribosyltransferase (glutamate-amidating) (EC 2.4.2.14), encoded by 1042400_._3_._peg_._313.
- ATP + Glycine + 5-Phosphoribosylamine -> ADP + Phosphate + H+ + GAR in the cytosol. 5-Phospho-D-ribosylamine:glycine ligase (ADP-forming) (EC 6.3.4.13), encoded by 1042400_._3_._peg_._309.
- 10-Formyltetrahydrofolate + GAR <-> H+ + Tetrahydrofolate + N-Formyl-GAR in the cytosol. 10-Formyltetrahydrofolate:5'-phosphoribosylglycinamide formyltransferase (EC 2.1.2.2), encoded by 1042400_._3_._peg_._311 or 1042400_._3_._peg_._311.
- 10-Formyltetrahydrofolate + AICAR <-> Tetrahydrofolate + FAICAR in the cytosol. 10-Formyltetrahydrofolate:5'-phosphoribosyl-5-amino-4-imidazolecarboxamide formyltransferase (EC 2.1.2.3), encoded by 1042400_._3_._peg_._310 and 1042400_._3_._peg_._310.
- H2O + IMP <-> FAICAR in the cytosol. IMP 1,2-hydrolase (decyclizing) (EC 2.1.2.3, 3.5.4.10), encoded by 1042400_._3_._peg_._310 and 1042400_._3_._peg_._310.
- H2O + ATP + L-Glutamine + N-Formyl-GAR -> ADP + Phosphate + L-Glutamate + H+ + 5'-Phosphoribosylformylglycinamidine in the cytosol. 5'-Phosphoribosylformylglycinamide:L-glutamine amido-ligase (ADP-forming) (EC 6.3.5.3), encoded by 1042400_._3_._peg_._314 and 1042400_._3_._peg_._315 and 1042400_._3_._peg_._316.
- ATP + 5'-Phosphoribosylformylglycinamidine <-> ADP + Phosphate + H+ + AIR in the cytosol. 2-(Formamido)-N1-(5-phosphoribosyl)acetamidine cyclo-ligase (ADP-forming) (EC 6.3.3.1), encoded by 1042400_._3_._peg_._312 or 1042400_._3_._peg_._312.
- H2O + AMP -> Phosphate + Adenosine in the cytosol. Adenosine 5'-monophosphate phosphohydrolase (EC 3.1.3.5), encoded by 1042400_._3_._peg_._250.
- H2O + Adenosine <-> D-Ribose + Adenine in the cytosol. Adenosine ribohydrolase (EC 3.2.2.1, 3.2.2.7, 3.2.2.8), encoded by 1042400_._3_._peg_._1617.
- H2O + Xanthosine <-> D-Ribose + XAN in the cytosol. Xanthosine ribohydrolase (EC 3.2.2.1, 3.2.2.8), encoded by 1042400_._3_._peg_._1617.
- H2O + Inosine <-> D-Ribose + HYXN in the cytosol. Inosine ribohydrolase (EC 3.2.2.1, 3.2.2.2, 3.2.2.8), encoded by 1042400_._3_._peg_._1617.
- H2O + Guanosine <-> D-Ribose + Guanine in the cytosol. Guanosine ribohydrolase (EC 3.2.2.1, 3.2.2.8), encoded by 1042400_._3_._peg_._1617.
- PRPP + Guanine -> PPi + H+ + GMP in the cytosol. GMP:diphosphate 5-phospho-alpha-D-ribosyltransferase (EC 2.4.2.22, 2.4.2.7, 2.4.2.8), encoded by 1042400_._3_._peg_._526.
- NADPH + 2 H+ + GMP -> NADP + NH3 + IMP in the cytosol. inosine-5'-phosphate:NADP+ oxidoreductase (aminating) (EC 1.6.6.8, 1.7.1.7), encoded by 1042400_._3_._peg_._92.
- GTP + L-Aspartate + IMP -> Phosphate + GDP + 2 H+ + Adenylosuccinate in the cytosol. IMP:L-aspartate ligase (GDP-forming) (EC 6.3.4.4), encoded by 1042400_._3_._peg_._91.
- Adenylosuccinate <-> AMP + Fumarate in the cytosol. N6-(1,2-dicarboxyethyl)AMP AMP-lyase (fumarate-forming) (EC 4.3.2.2), encoded by 1042400_._3_._peg_._318 or 1042400_._3_._peg_._318.
- SAICAR <-> H+ + Fumarate + AICAR in the cytosol. 1-(5'-Phosphoribosyl)-5-amino-4-(N-succinocarboxamide)-imidazole AMP-lyase (EC 4.3.2.2), encoded by 1042400_._3_._peg_._318 or 1042400_._3_._peg_._318.
- H2O + IMP -> Phosphate + Inosine in the cytosol. Inosine 5'-monophosphate phosphohydrolase (EC 3.1.3.5, 3.1.3.99), encoded by 1042400_._3_._peg_._250.
- H2O + NAD + IMP <-> NADH + H+ + XMP in the cytosol. IMP:NAD+ oxidoreductase (EC 1.1.1.205), encoded by 1042400_._3_._peg_._98.
- H2O + XMP -> Phosphate + Xanthosine in the cytosol. Xanthosine 5'-phosphate phosphohydrolase (EC 3.1.3.5), encoded by 1042400_._3_._peg_._250.
- H2O + GMP -> Phosphate + Guanosine in the cytosol. Guanosine 5'-monophosphate phosphohydrolase (EC 3.1.3.5), encoded by 1042400_._3_._peg_._250.
- ATP + H+ + GMP <-> ADP + GDP in the cytosol. ATP:GMP phosphotransferase (EC 2.7.4.8), encoded by 1042400_._3_._peg_._288 or 1042400_._3_._peg_._288.
- H2O + H+ + Guanine -> NH3 + XAN in the cytosol. Guanine aminohydrolase (EC 3.5.4.3), encoded by 1042400_._3_._peg_._1757.
- PRPP + XAN -> PPi + H+ + XMP in the cytosol. XMP:pyrophosphate phosphoribosyltransferase (EC 2.4.2.22, 2.4.2.8), encoded by 1042400_._3_._peg_._526 or 1042400_._3_._peg_._97.
- PRPP + HYXN -> PPi + H+ + IMP in the cytosol. IMP:diphosphate phospho-D-ribosyltransferase (EC 2.4.2.8), encoded by 1042400_._3_._peg_._526.
- PRPP + Adenine -> PPi + AMP + H+ in the cytosol. AMP:diphosphate phospho-D-ribosyltransferase (EC 2.4.2.7, 2.4.2.8), encoded by 1042400_._3_._peg_._1436.
- ATP + Adenosine <-> ADP + AMP + H+ in the cytosol. ATP:adenosine 5'-phosphotransferase (EC 2.7.1.20, 2.7.1.74), encoded by 1042400_._3_._peg_._914.
- H2O + H+ + Adenosine -> NH3 + Inosine in the cytosol. Adenosine aminohydrolase (EC 3.5.4.4), encoded by 1042400_._3_._peg_._1757.
- ATP + L-Aspartate + 5'-Phosphoribosyl-4-carboxy-5-aminoimidazole -> ADP + Phosphate + H+ + SAICAR in the cytosol. 1-(5-Phosphoribosyl)-5-amino-4-carboxyimidazole:L-aspartate ligase (ADP-forming) (EC 6.3.2.6), encoded by 1042400_._3_._peg_._317 or 1042400_._3_._peg_._312.
- H2O + ADPribose -> AMP + 2 H+ + ribose-5-phosphate in the cytosol. ADPribose ribophosphohydrolase (EC 3.6.1.-, 3.6.1.13, 3.6.1.21), encoded by 1042400_._3_._peg_._1095 or 1042400_._3_._peg_._1279.
- ATP + GTP <-> AMP + 2 H+ + Guanosine 5'-triphosphate,3'-diphosphate in the cytosol. ATP:GTP 3'-diphosphotransferase (EC 2.7.6.5), encoded by 1042400_._3_._peg_._1685 or (1042400_._3_._peg_._1675 or 1042400_._3_._peg_._567).
- ATP -> PPi + H+ + cAMP in the cytosol. ATP diphosphate-lyase (cyclizing; 3',5'-cyclic-AMP-forming) (EC 4.6.1.1), encoded by 1042400_._3_._peg_._566 or 1042400_._3_._peg_._566.
- H2O + 2',3'-Cyclic AMP -> H+ + 3'-AMP in the cytosol. 2',3'-Cyclic AMP 3'-nucleotidohydrolase (EC 3.1.4.16), encoded by 1042400_._3_._peg_._1624.
- H2O + 2',3'-Cyclic GMP -> H+ + Gp in the cytosol. 2',3'-Cyclic GMP 3'-nucleotidohydrolase (EC 3.1.4.16), encoded by 1042400_._3_._peg_._1624.
- H2O + 5-Hydroxyisourate -> H+ + 5-Hydroxy-2-oxo-4-ureido-2,5-dihydro-1H-imidazole-5-carboxylate in the cytosol. 5-Hydroxyisourate amidohydrolase (EC 3.5.2.17), encoded by 1042400_._3_._peg_._1449.
- 5-Hydroxy-2-oxo-4-ureido-2,5-dihydro-1H-imidazole-5-carboxylate -> CO2 + (R)-Allantoin in the cytosol. rxn04457, no gene assigned.
- ATP + trdrd -> H2O + dATP + trdox in the cytosol. 2'-Deoxyadenosine 5'-triphosphate:oxydized-thioredoxin 2'-oxidoreductase (EC 1.17.4.2), encoded by 1042400_._3_._peg_._1566.
- H2O + dGMP -> Phosphate + Deoxyguanosine in the cytosol. 2'-Deoxyguanosine 5'-monophosphate phosphohydrolase (EC 3.1.3.5), encoded by 1042400_._3_._peg_._250.
- ATP + Deoxyguanosine <-> ADP + H+ + dGMP in the cytosol. ATP:deoxyguanosine 5'-phosphotransferase (EC 2.7.1.113), encoded by ((1042400_._3_._peg_._977 or 1042400_._3_._peg_._978) and (1042400_._3_._peg_._977 or 1042400_._3_._peg_._978)) or (1042400_._3_._peg_._977 or 1042400_._3_._peg_._978).
- ATP + H+ + dGMP <-> ADP + dGDP in the cytosol. ATP:(d)GMP phosphotransferase (EC 2.7.4.12, 2.7.4.8), encoded by 1042400_._3_._peg_._288 or 1042400_._3_._peg_._288.
- ATP + Deoxyadenosine <-> ADP + H+ + dAMP in the cytosol. ATP:deoxyadenosine 5'-phosphotransferase (EC 2.7.1.76), encoded by (1042400_._3_._peg_._977 or 1042400_._3_._peg_._978) and (1042400_._3_._peg_._977 or 1042400_._3_._peg_._978).
- ATP + H+ + dAMP <-> ADP + dADP in the cytosol. ATP:dAMP phosphotransferase (EC 2.7.4.11, 2.7.4.3), encoded by 1042400_._3_._peg_._415.
- H2O + dAMP -> Phosphate + Deoxyadenosine in the cytosol. 2'-Deoxyadenosine 5'-monophosphate phosphohydrolase (EC 3.1.3.5), encoded by 1042400_._3_._peg_._250.
- H2O + H+ + Deoxyadenosine -> NH3 + Deoxyinosine in the cytosol. Deoxyadenosine aminohydrolase (EC 3.5.4.4), encoded by 1042400_._3_._peg_._1757.

Genes: 1042400_._3_._peg_._526, 1042400_._3_._peg_._318, 1042400_._3_._peg_._1685, 1042400_._3_._peg_._92, 1042400_._3_._peg_._415, 1042400_._3_._peg_._250, 1042400_._3_._peg_._1566, 1042400_._3_._peg_._977, 1042400_._3_._peg_._978, 1042400_._3_._peg_._1617, 1042400_._3_._peg_._1436, 1042400_._3_._peg_._313, 1042400_._3_._peg_._91, 1042400_._3_._peg_._288, 1042400_._3_._peg_._317, 1042400_._3_._peg_._312, 1042400_._3_._peg_._97, 1042400_._3_._peg_._310, 1042400_._3_._peg_._1095, 1042400_._3_._peg_._1279, 1042400_._3_._peg_._309, 1042400_._3_._peg_._1675, 1042400_._3_._peg_._567, 1042400_._3_._peg_._566, 1042400_._3_._peg_._1624, 1042400_._3_._peg_._98, 1042400_._3_._peg_._314, 1042400_._3_._peg_._315, 1042400_._3_._peg_._316, 1042400_._3_._peg_._914, 1042400_._3_._peg_._1449, 1042400_._3_._peg_._1757, 1042400_._3_._peg_._311